One subsystem of Clostridium_innocuum_HFG2 (aitorres2/Analysis-of-Metabolic-Interactions-in-a-Synthetic-Consortium-Including-Butyrogenic-Gut-Microbes), a genome-scale metabolic model of [Clostridium] innocuum: 5 reactions and 3 genes.

1. D-glucose-6-phosphate:NADP+ 1-oxidoreductase, EC 1.1.1.49
   NADP + D-glucose-6-phosphate <-> H+ + NADPH + 6-phospho-D-glucono-1-5-lactone  (cytosol)
   Genes: contig_46_96077_94695
   KEGG R00835; MetaNetX MNXR99907

2. beta-D-Glucose-6-phosphate:NADP+ 1-oxoreductase, EC 1.1.1.49
   NADP + beta-D-Glucose 6-phosphate <-> H+ + NADPH + 6-phospho-D-glucono-1-5-lactone  (cytosol)
   Genes: contig_46_96077_94695
   KEGG R02736; MetaNetX MNXR99903

3. D-glucose-6-phosphate:NADP+ 1-oxidoreductase, EC 1.1.1.49
   NADP + 6-O-phosphonato-alpha-D-glucopyranose <-> H+ + NADPH + 6-phospho-D-glucono-1-5-lactone  (cytosol)
   Genes: contig_46_96077_94695

4. 6-Phospho-D-gluconate:NADP+ 2-oxidoreductase (decarboxylating), EC 1.1.1.44
   NADP + 6-Phospho-D-gluconate -> CO2 + NADPH + D-Ribulose5-phosphate  (cytosol)
   Genes: contig_46_97492_96089 or contig_50_6490_5099
   KEGG R01528; MetaNetX MNXR100389

5. rxn11040, EC 1.1.1.44
   NAD + 6-Phospho-D-gluconate -> CO2 + NADH + D-Ribulose5-phosphate  (cytosol)
   Genes: contig_46_97492_96089 or contig_50_6490_5099
   KEGG R10221; MetaNetX MNXR113581

Genes: contig_46_96077_94695, contig_46_97492_96089, contig_50_6490_5099

Subsystem: pentose phosphate pathway (oxidative branch) I